One subsystem of 1033743.3 (emmamglass/ProbioticsAndWomensHealth), a genome-scale metabolic model of Paenibacillus senegalensis JC66: 41 reactions and 35 genes.
The model file names no subsystems; reactions are grouped by the subsystem or pathway that their identifiers have in BiGG, VMH, KEGG or MetaCyc, so a group may be only a fragment of its pathway.
The model names genes by KEGG entries, such as pyg:AWM70_15100. These are probably homologs, not this organism's own genes.

reaction | equation | compartment | EC | gene rule | PMID
(3R)-3-Hydroxypalmitoyl-[acyl-carrier-protein]:NADP+ oxidoreductase | R-3-hydroxypalmitoyl-acyl-carrierprotein- + NADP + 2 H+ ⇌ 3-oxohexadecanoyl-acp + NADPH | cytosol | 1.1.1.100, 2.3.1.85, 2.3.1.86 | pyg:AWM70_15100 or ncb:C0V82_16640 or pnp:IJ22_07960 or pnp:IJ22_26440 or pta:HPL003_18490 or pgm:PGRAT_01330 or dwd:DSCW_59060 or coh:EAV92_22930 or lfa:LFA_3654 or pswu:SY83_07680 or pnp:IJ22_11560 or plw:D5F53_11785 or plw:D5F53_05470 or dwd:DSCW_59070 or dte:Dester_1016 or cthi:THC_0500 or bts:Btus_3057 or spoa:EQM13_17665 or pkb:B4V02_04815 or pswu:SY83_15845 or pbv:AR543_00465 | -
3-oxoacyl-[acyl-carrier-protein] synthase | Myristoyl-ACP + Malonyl-acyl-carrierprotein- ⇌ CO2 + 3-oxohexadecanoyl-acp + ACP | cytosol | 2.3.1.179, 2.3.1.180, 2.3.1.41 | bfd:NCTC4823_02003 or fjo:Fjoh_4313 or pchi:PC41400_21885 | -
FabD | Malonyl-CoA + ACP + H+ ⇌ Malonyl-acyl-carrierprotein- + CoA | cytosol | 2.3.1.39, 2.3.1.85, 2.3.1.86 | pswu:SY83_15840 | -
3-oxo-hexanoyl-[acyl-carrier protein] synthase | Butyryl-ACP + Malonyl-acyl-carrierprotein- ⇌ CO2 + 3-Oxohexanoyl-[acp] + ACP | cytosol | 2.3.1.179, 2.3.1.180, 2.3.1.41 | bfd:NCTC4823_02003 or fjo:Fjoh_4313 or pchi:PC41400_21885 | -
3-Hydroxyhexanoyl-[Acyl-Carrier Protein] Reductase | D-3-Hydroxyhexanoyl-[acp] + NADP ⇌ 3-Oxohexanoyl-[acp] + NADPH | cytosol | 1.1.1.100, 2.3.1.85, 2.3.1.86 | pyg:AWM70_15100 or ncb:C0V82_16640 or pnp:IJ22_07960 or pnp:IJ22_26440 or pta:HPL003_18490 or pgm:PGRAT_01330 or dwd:DSCW_59060 or coh:EAV92_22930 or lfa:LFA_3654 or pswu:SY83_07680 or pnp:IJ22_11560 or plw:D5F53_11785 or plw:D5F53_05470 or dwd:DSCW_59070 or dte:Dester_1016 or cthi:THC_0500 or bts:Btus_3057 or spoa:EQM13_17665 or pkb:B4V02_04815 or pswu:SY83_15845 or pbv:AR543_00465 | -
3-oxo-decanoyl-[acyl-carrier protein] synthase | Octanoyl-ACP + Malonyl-acyl-carrierprotein- ⇌ CO2 + 3-oxodecanoyl-acp + ACP | cytosol | 2.3.1.179, 2.3.1.180, 2.3.1.41 | bfd:NCTC4823_02003 or fjo:Fjoh_4313 or pchi:PC41400_21885 | -
(3R)-3-Hydroxydecanoyl-[acyl-carrier-protein]:NADP+ oxidoreductase | (R)-3-Hydroxydecanoyl-[acyl-carrier protein] + NADP ⇌ 3-oxodecanoyl-acp + NADPH + H+ | cytosol | 1.1.1.100, 2.3.1.85, 2.3.1.86 | pyg:AWM70_15100 or ncb:C0V82_16640 or pnp:IJ22_07960 or pnp:IJ22_26440 or pta:HPL003_18490 or pgm:PGRAT_01330 or dwd:DSCW_59060 or coh:EAV92_22930 or lfa:LFA_3654 or pswu:SY83_07680 or pnp:IJ22_11560 or plw:D5F53_11785 or plw:D5F53_05470 or dwd:DSCW_59070 or dte:Dester_1016 or cthi:THC_0500 or bts:Btus_3057 or spoa:EQM13_17665 or pkb:B4V02_04815 or pswu:SY83_15845 or pbv:AR543_00465 | -
Beta-Ketoacyl-Acp Synthetase | Dodecanoyl-ACP + Malonyl-acyl-carrierprotein- ⇌ CO2 + 3-oxotetradecanoyl-acp + ACP | cytosol | 2.3.1.179, 2.3.1.180, 2.3.1.41 | bfd:NCTC4823_02003 or fjo:Fjoh_4313 or pchi:PC41400_21885 | -
3-Oxo-Meristoyl-[Acyl-Carrier Protein] Reductase | HMA + NADP ⇌ 3-oxotetradecanoyl-acp + NADPH | cytosol | 1.1.1.100, 2.3.1.85, 2.3.1.86 | pyg:AWM70_15100 or ncb:C0V82_16640 or pnp:IJ22_07960 or pnp:IJ22_26440 or pta:HPL003_18490 or pgm:PGRAT_01330 or dwd:DSCW_59060 or coh:EAV92_22930 or lfa:LFA_3654 or pswu:SY83_07680 or pnp:IJ22_11560 or plw:D5F53_11785 or plw:D5F53_05470 or dwd:DSCW_59070 or dte:Dester_1016 or cthi:THC_0500 or bts:Btus_3057 or spoa:EQM13_17665 or pkb:B4V02_04815 or pswu:SY83_15845 or pbv:AR543_00465 | -
3-oxo-octanoyl-[acyl-carrier protein] synthase | Hexanoyl-ACP + H+ + Malonyl-acyl-carrierprotein- ⇌ CO2 + 3-oxooctanoyl-acp + ACP | cytosol | 2.3.1.179, 2.3.1.180, 2.3.1.41 | bfd:NCTC4823_02003 or fjo:Fjoh_4313 or pchi:PC41400_21885 | -
(3R)-3-Hydroxyoctanoyl-[acyl-carrier-protein]:NADP+ oxidoreductase | (R)-3-Hydroxyoctanoyl-[acyl-carrier protein] + NADP ⇌ 3-oxooctanoyl-acp + NADPH + H+ | cytosol | 1.1.1.100, 2.3.1.85, 2.3.1.86 | pyg:AWM70_15100 or ncb:C0V82_16640 or pnp:IJ22_07960 or pnp:IJ22_26440 or pta:HPL003_18490 or pgm:PGRAT_01330 or dwd:DSCW_59060 or coh:EAV92_22930 or lfa:LFA_3654 or pswu:SY83_07680 or pnp:IJ22_11560 or plw:D5F53_11785 or plw:D5F53_05470 or dwd:DSCW_59070 or dte:Dester_1016 or cthi:THC_0500 or bts:Btus_3057 or spoa:EQM13_17665 or pkb:B4V02_04815 or pswu:SY83_15845 or pbv:AR543_00465 | -
Acetoacetyl-[Acyl-Carrier Protein] Synthase | Acetyl-ACP + Malonyl-acyl-carrierprotein- ⇌ CO2 + Acetoacetyl-ACP + ACP | cytosol | 2.3.1.179, 2.3.1.180, 2.3.1.41 | bfd:NCTC4823_02003 or fjo:Fjoh_4313 or pchi:PC41400_21885 | -
(3R)-3-Hydroxybutanoyl-[acyl-carrier protein]:NADP+ oxidoreductase | (R)-3-Hydroxybutanoyl-[acyl-carrier protein] + NADP ⇌ Acetoacetyl-ACP + NADPH | cytosol | 1.1.1.100, 2.3.1.85, 2.3.1.86 | pyg:AWM70_15100 or ncb:C0V82_16640 or pnp:IJ22_07960 or pnp:IJ22_26440 or pta:HPL003_18490 or pgm:PGRAT_01330 or dwd:DSCW_59060 or coh:EAV92_22930 or lfa:LFA_3654 or pswu:SY83_07680 or pnp:IJ22_11560 or plw:D5F53_11785 or plw:D5F53_05470 or dwd:DSCW_59070 or dte:Dester_1016 or cthi:THC_0500 or bts:Btus_3057 or spoa:EQM13_17665 or pkb:B4V02_04815 or pswu:SY83_15845 or pbv:AR543_00465 | -
3-oxo-dodecanoyl-[acyl-carrier protein] synthase | Decanoyl-ACP + Malonyl-acyl-carrierprotein- ⇌ CO2 + 3-oxododecanoyl-acp + ACP | cytosol | 2.3.1.179, 2.3.1.180, 2.3.1.41 | bfd:NCTC4823_02003 or fjo:Fjoh_4313 or pchi:PC41400_21885 | -
3-Oxo-Dodecanoyl-[Acyl-Carrier Protein] Reductase | D-3-Hydroxydodecanoyl-[acp] + NADP ⇌ 3-oxododecanoyl-acp + NADPH | cytosol | 1.1.1.100, 2.3.1.85, 2.3.1.86 | pyg:AWM70_15100 or ncb:C0V82_16640 or pnp:IJ22_07960 or pnp:IJ22_26440 or pta:HPL003_18490 or pgm:PGRAT_01330 or dwd:DSCW_59060 or coh:EAV92_22930 or lfa:LFA_3654 or pswu:SY83_07680 or pnp:IJ22_11560 or plw:D5F53_11785 or plw:D5F53_05470 or dwd:DSCW_59070 or dte:Dester_1016 or cthi:THC_0500 or bts:Btus_3057 or spoa:EQM13_17665 or pkb:B4V02_04815 or pswu:SY83_15845 or pbv:AR543_00465 | -
3-Oxoacyl-[Acyl-Carrier-Protein] Synthase Homolog | hexadecanoyl-acp + H+ + Malonyl-acyl-carrierprotein- ⇌ 3-Oxostearoyl-[acp] + CO2 + ACP | cytosol | 2.3.1.-, 2.3.1.179, 2.3.1.41 | bfd:NCTC4823_02003 or fjo:Fjoh_4313 or pchi:PC41400_21885 | -
acetyl-CoA:[acyl-carrier-protein] S-acetyltransferase | Acetyl-CoA + ACP ⇌ CoA + Acetyl-ACP | cytosol | 2.3.1.179, 2.3.1.180, 2.3.1.38 | - | -
Oleoyl-[Acyl-Carrier-Protein] Hydrolase | H2O + hexadecanoyl-acp ⇌ Palmitate + ACP | cytosol | 2.3.1.85, 3.1.2.14 | - | -
Acyl-Coenzyme A Ligase | Palmitate + ATP + CoA → Palmitoyl-CoA + PPi + AMP + H+ | cytosol | 6.2.1.3 | eyy:EGYY_03190 or bgm:CAL15_20670 or bmyc:DJ92_5042 | -
ACCOACr | H2CO3 + ATP + Acetyl-CoA → ADP + Phosphate + H+ + Malonyl-CoA | cytosol | 6.4.1.2 | ppsc:EHS13_24390 or ppol:X809_31505 or pnp:IJ22_24210 or ppsc:EHS13_24395 | -
Fatty-Acid Synthase | (R)-3-Hydroxyoctanoyl-[acyl-carrier protein] ⇌ (2E)-Octenoyl-[acp] + H2O | cytosol | 2.3.1.85, 2.3.1.86, 4.2.1.58 | pchi:PC41400_02560 | -
Trans Oct-2-Enoyl-[Acp] Reductase | NAD + Octanoyl-ACP ⇌ NADH + H+ + (2E)-Octenoyl-[acp] | cytosol | 1.3.1.9, 2.3.1.86 | lfb:C1X05_11410 or tvu:AB849_011085 | -
Enoyl-[Acyl-Carrier-Protein] Reductase (Nadph) (N-C8:0) | NADPH + H+ + (2E)-Octenoyl-[acp] ⇌ NADP + Octanoyl-ACP | cytosol | 1.3.1.10, 1.3.1.39, 2.3.1.85 | tvu:AB849_011085 | -
Fatty-Acid Synthase | D-3-Hydroxyhexanoyl-[acp] ⇌ (2E)-Hexenoyl-[acp] + H2O | cytosol | 2.3.1.85, 2.3.1.86, 4.2.1.58 | pchi:PC41400_02560 | -
Trans Hex-2-Enoyl-[Acp]-Reductase | NAD + Hexanoyl-ACP ⇌ NADH + H+ + (2E)-Hexenoyl-[acp] | cytosol | 1.3.1.9, 2.3.1.86 | lfb:C1X05_11410 or tvu:AB849_011085 | -
Enoyl-[Acyl-Carrier-Protein] Reductase (Nadph) (N-C6:0) | NADPH + H+ + (2E)-Hexenoyl-[acp] ⇌ NADP + Hexanoyl-ACP | cytosol | 1.3.1.10, 1.3.1.39, 2.3.1.85 | tvu:AB849_011085 | -
Fatty-Acid Synthase | (R)-3-Hydroxydecanoyl-[acyl-carrier protein] ⇌ (2E)-Decenoyl-[acp] + H2O + H+ | cytosol | 2.3.1.85, 2.3.1.86, 4.2.1.58 | pchi:PC41400_02560 | -
2enoyl-acp reductase (c10:0) | NAD + Decanoyl-ACP ⇌ NADH + 2 H+ + (2E)-Decenoyl-[acp] | cytosol | 1.3.1.9, 2.3.1.86 | lfb:C1X05_11410 or tvu:AB849_011085 | -
Enoyl-[Acyl-Carrier-Protein] Reductase (Nadph) (N-C10:0) | NADPH + 2 H+ + (2E)-Decenoyl-[acp] ⇌ NADP + Decanoyl-ACP | cytosol | 1.3.1.10, 2.3.1.85 | tvu:AB849_011085 | -
Crotonoyl-[Acyl-Carrier-Protein] Hydratase | (R)-3-Hydroxybutanoyl-[acyl-carrier protein] ⇌ But-2-enoyl-[acyl-carrier protein] + H2O | cytosol | 4.2.1.58 | pchi:PC41400_02560 | -
2enoyl-acp reductase (c4:0) | NAD + Butyryl-ACP ⇌ NADH + 2 H+ + But-2-enoyl-[acyl-carrier protein] | cytosol | 1.3.1.9, 2.3.1.86 | lfb:C1X05_11410 or tvu:AB849_011085 | -
Enoyl-[Acyl-Carrier-Protein] Reductase (Nadph) (N-C4:0) | NADPH + 2 H+ + But-2-enoyl-[acyl-carrier protein] ⇌ NADP + Butyryl-ACP | cytosol | 1.3.1.10 | tvu:AB849_011085 | -
Fatty-Acid Synthase | D-3-Hydroxydodecanoyl-[acp] ⇌ (2E)-Dodecenoyl-[acp] + H2O | cytosol | 2.3.1.85, 2.3.1.86, 4.2.1.58 | pchi:PC41400_02560 | -
Trans Dodec-2-Enoyl-[Acp] Reductase | NAD + Dodecanoyl-ACP ⇌ NADH + 2 H+ + (2E)-Dodecenoyl-[acp] | cytosol | 1.3.1.9, 2.3.1.86 | lfb:C1X05_11410 or tvu:AB849_011085 | -
Enoyl-[Acyl-Carrier-Protein] Reductase (Nadph) (N-C12:0) | NADPH + 2 H+ + (2E)-Dodecenoyl-[acp] ⇌ NADP + Dodecanoyl-ACP | cytosol | 1.3.1.10, 1.3.1.39, 2.3.1.85 | tvu:AB849_011085 | -
Fatty-Acid Synthase | HMA ⇌ (2E)-Tetradecenoyl-[acp] + H2O | cytosol | 2.3.1.85, 2.3.1.86, 4.2.1.59 | pchi:PC41400_02560 | -
C-acyltransferase(decarboxylating, oxoacyl- and enoyl-reducing) | NAD + Myristoyl-ACP ⇌ NADH + 2 H+ + (2E)-Tetradecenoyl-[acp] | cytosol | 1.3.1.9, 2.3.1.86 | lfb:C1X05_11410 or tvu:AB849_011085 | -
C-acyltransferase(decarboxylating, oxoacyl- and enoyl-reducing and | NADP + Myristoyl-ACP ⇌ NADPH + 2 H+ + (2E)-Tetradecenoyl-[acp] | cytosol | 1.3.1.10, 2.3.1.85 | tvu:AB849_011085 | -
Fatty-Acid Synthase | 2 H+ + R-3-hydroxypalmitoyl-acyl-carrierprotein- ⇌ (2E)-Hexadecenoyl-[acp] + H2O | cytosol | 2.3.1.85, 2.3.1.86, 4.2.1.61 | pchi:PC41400_02560 | -
2enoyl-acp reductase (c16:0) | NAD + hexadecanoyl-acp ⇌ NADH + H+ + (2E)-Hexadecenoyl-[acp] | cytosol | 1.3.1.9, 2.3.1.86 | lfb:C1X05_11410 or tvu:AB849_011085 | -
Hexadecanoyl-[Acyl-Carrier Protein:Malonyl-Coa | NADPH + H+ + (2E)-Hexadecenoyl-[acp] ⇌ NADP + hexadecanoyl-acp | cytosol | 1.3.1.10, 2.3.1.85 | tvu:AB849_011085 | -

Genes: pswu:SY83_15840, pyg:AWM70_15100, ncb:C0V82_16640, pnp:IJ22_07960, pnp:IJ22_26440, pta:HPL003_18490, pgm:PGRAT_01330, dwd:DSCW_59060, coh:EAV92_22930, lfa:LFA_3654, pswu:SY83_07680, pnp:IJ22_11560, plw:D5F53_11785, plw:D5F53_05470, dwd:DSCW_59070, dte:Dester_1016, cthi:THC_0500, bts:Btus_3057, spoa:EQM13_17665, pkb:B4V02_04815, pswu:SY83_15845, pbv:AR543_00465, eyy:EGYY_03190, bgm:CAL15_20670, bmyc:DJ92_5042, ppsc:EHS13_24390, ppol:X809_31505, pnp:IJ22_24210, ppsc:EHS13_24395, bfd:NCTC4823_02003, fjo:Fjoh_4313, pchi:PC41400_21885, pchi:PC41400_02560, lfb:C1X05_11410, tvu:AB849_011085

Subsystem: Fatty acid biosynthesis